KBase model GCF_000020165.1: Glyoxylate and dicarboxylate metabolism
Organism: Clostridium botulinum B str. Eklund 17B (NRP)
9 reactions and 8 genes.
The model file names no subsystems; reactions are grouped by the subsystem or pathway that their identifiers have in BiGG, VMH, KEGG or MetaCyc, so a group may be only a fragment of its pathway.

- (R)-3-Hydroxybutanoyl-CoA ⇌ H2O + Crotonyl-CoA in the cytosol. (3R)-3-Hydroxybutanoyl-CoA hydro-lyase (EC 4.2.1.55), encoded by CLL_RS27170 and CLL_RS19405.
- NAD + Glycerate ⇌ NADH + H+ + Tartronate semialdehyde in the cytosol. (R)-Glycerate:NAD+ oxidoreductase (EC 1.1.1.60), encoded by CLL_RS25180.
- NADP + Glycerate ⇌ NADPH + H+ + Tartronate semialdehyde in the cytosol. (R)-Glycerate:NADP+ oxidoreductase (EC 1.1.1.60), encoded by CLL_RS25180.
- Tartrate → H2O + Oxaloacetate in the cytosol. (R,R)-tartrate hydro-lyase (oxaloacetate-forming) (EC 4.2.1.32), encoded by CLL_RS18950 or CLL_RS18945.
- H2O + NAD + Glyoxalate ⇌ NADH + 2 H+ + Oxalate in the cytosol. aldehyde dehydrogenase (glyoxylate, NAD), encoded by CLL_RS25630.
- 2 H2O2 → 2 H2O + O2 in the cytosol. hydrogen-peroxide:hydrogen-peroxide oxidoreductase (EC 1.11.1.21, 1.11.1.6), encoded by CLL_RS24205.
- H2O + 2-Phosphoglycolate → Phosphate + Glycolate in the cytosol. 2-Phosphoglycolate phosphohydrolase (EC 3.1.3.18), encoded by CLL_RS22720.
- Succinate + Glyoxalate → Isocitrate in the cytosol. isocitrate glyoxylate-lyase (succinate-forming) (EC 4.1.3.1), no gene assigned.
- CO2 + Glycolaldehyde → H+ + Hydroxypyruvate in the cytosol. hydroxypyruvate carboxy-lyase (glycolaldehyde-forming) (EC 4.1.1.40), no gene assigned.